Gut microbiome atlas model msp_2005: beta-Alanine metabolism
Organism: Lachnospiraceae bacterium UBA4631 (metagenomic species pangenome msp_2005)
3 reactions.
The model file names no subsystems; reactions are grouped by the subsystem or pathway that their identifiers have in BiGG, VMH, KEGG or MetaCyc, so a group may be only a fragment of its pathway.

1. L-Lysine:beta-alanine ligase (AMP-forming) (rxn00659), EC 6.3.2.11
   ATP + L-Lysine + beta-Alanine -> PPi + AMP + beta-Alanyl-L-lysine  (cytosol)

2. L-Arginine:beta-alanine ligase (AMP-forming) (rxn00661), EC 6.3.2.11
   ATP + L-Arginine + beta-Alanine -> PPi + AMP + beta-Alanyl-L-arginine  (cytosol)

3. (R)-Pantoate:beta-alanine ligase (AMP-forming) (rxn01791), EC 6.3.2.1
   ATP + beta-Alanine + Pantoate -> PPi + AMP + PAN  (cytosol)